One subsystem of Lactobacillus frumenti DSM 13145 (Tjmoutinho/Lactobacillus), a genome-scale metabolic model of Limosilactobacillus frumenti DSM 13145: 75 reactions and 35 genes.
The model file names no subsystems; reactions are grouped by the subsystem or pathway that their identifiers have in BiGG, VMH, KEGG or MetaCyc, so a group may be only a fragment of its pathway.

1. hydrogenase (ubiquinone-8: 2 protons), EC 1.18.99.1
   2 H+ [cytosol] + H2 [cytosol] + Ubiquinone-8 [cytosol] → 2 H+ [extracellular] + Ubiquinol-8 [cytosol]
   Genes: 1423746_._3_._peg_._1642

2. L-methionine R-oxide transport via ABC system
   H2O [cytosol] + ATP [cytosol] + L-methionine R-oxide [extracellular] → ADP [cytosol] + Phosphate [cytosol] + H+ [cytosol] + L-methionine R-oxide [cytosol]
   Genes: 1423746_._3_._peg_._1656 and 1423746_._3_._peg_._1657

3. Lead (Pb+2) ABC transporter
   H2O [cytosol] + ATP [cytosol] + Pb [cytosol] → ADP [cytosol] + Phosphate [cytosol] + H+ [cytosol] + Pb [extracellular]
   Genes: 1423746_._3_._peg_._1026 or 1423746_._3_._peg_._1439 or 1423746_._3_._peg_._292

4. glycine transport in/out via proton symport, EC 2.A.3.1.-
   Glycine [extracellular] + H+ [extracellular] ⇌ Glycine [cytosol] + H+ [cytosol]
   Genes: 1423746_._3_._peg_._1257 or 1423746_._3_._peg_._651

5. salicin transport via PEP:Pyr PTS
   Phosphoenolpyruvate [cytosol] + Salicin [extracellular] ⇌ Pyruvate [cytosol] + Salicin-6P [cytosol]
   Genes: 1423746_._3_._peg_._1677 or 1423746_._3_._peg_._195

6. D-glucosamine transport via PEP:Pyr PTS
   Phosphoenolpyruvate [cytosol] + GLUM [extracellular] ⇌ Pyruvate [cytosol] + D-Glucosamine phosphate [cytosol]
   Genes: 1423746_._3_._peg_._1677 or 1423746_._3_._peg_._195

7. D-fructose transport via PEP:Pyr PTS
   Phosphoenolpyruvate [cytosol] + D-Fructose [extracellular] ⇌ Pyruvate [cytosol] + D-fructose-1-phosphate [cytosol]
   Genes: 1423746_._3_._peg_._1677 or 1423746_._3_._peg_._195

8. mannitol transport via PEP:Pyr PTS
   Phosphoenolpyruvate [cytosol] + D-Mannitol [extracellular] ⇌ Pyruvate [cytosol] + D-mannitol-1-phosphate [cytosol]
   Genes: 1423746_._3_._peg_._1677 or 1423746_._3_._peg_._195

9. maltose transport via PEP:Pyr PTS
   Phosphoenolpyruvate [cytosol] + Maltose [extracellular] ⇌ Pyruvate [cytosol] + maltose-6-phosphate [cytosol]
   Genes: 1423746_._3_._peg_._1677 or 1423746_._3_._peg_._195

10. sucrose transport via PEP:Pyr PTS
   Phosphoenolpyruvate [cytosol] + Sucrose [extracellular] ⇌ Pyruvate [cytosol] + 6-Phosphosucrose [cytosol]
   Genes: 1423746_._3_._peg_._1677 or 1423746_._3_._peg_._195

11. Galactitol transport via PEP:Pyr PTS
   Phosphoenolpyruvate [cytosol] + Dulcose [extracellular] ⇌ Pyruvate [cytosol] + Galactitol 1-phosphate [cytosol]
   Genes: 1423746_._3_._peg_._1677 or 1423746_._3_._peg_._195

12. N-Acetyl-D-glucosamine transport via PEP:Pyr PTS
   Phosphoenolpyruvate [cytosol] + N-Acetyl-D-glucosamine [extracellular] ⇌ Pyruvate [cytosol] + N-Acetyl-D-glucosamine 6-phosphate [cytosol]
   Genes: 1423746_._3_._peg_._1677 or 1423746_._3_._peg_._195

13. arbutin transport via PEP:Pyr PTS
   Phosphoenolpyruvate [cytosol] + Ursin [extracellular] ⇌ Pyruvate [cytosol] + Arbutin-6P [cytosol]
   Genes: 1423746_._3_._peg_._1677 or 1423746_._3_._peg_._195

14. D-sorbitol transport via PEP:Pyr PTS
   Phosphoenolpyruvate [cytosol] + Sorbitol [extracellular] ⇌ Pyruvate [cytosol] + Sorbitol 6-phosphate [cytosol]
   Genes: 1423746_._3_._peg_._1677 or 1423746_._3_._peg_._195

15. D-mannose transport via PEP:Pyr PTS
   Phosphoenolpyruvate [cytosol] + D-Mannose [extracellular] ⇌ Pyruvate [cytosol] + D-mannose-6-phosphate [cytosol]
   Genes: 1423746_._3_._peg_._1677 or 1423746_._3_._peg_._195

16. D-glucose transport via PEP:Pyr PTS
   D-Glucose [extracellular] + Phosphoenolpyruvate [cytosol] ⇌ Pyruvate [cytosol] + D-glucose-6-phosphate [cytosol]
   Genes: 1423746_._3_._peg_._1677 or 1423746_._3_._peg_._195

17. trehalose transport via PEP:Pyr PTS
   Phosphoenolpyruvate [cytosol] + TRHL [extracellular] ⇌ Pyruvate [cytosol] + Trehalose 6-phosphate [cytosol]
   Genes: 1423746_._3_._peg_._1677 or 1423746_._3_._peg_._195

18. Cadmium-translocating P-type ATPase, EC 3.6.3.3, 3.6.3.46, 3.A.3.-.-
   H2O [cytosol] + ATP [cytosol] + Cd2+ [cytosol] → ADP [cytosol] + Phosphate [cytosol] + H+ [cytosol] + Cd2+ [extracellular]
   Genes: 1423746_._3_._peg_._1026 or 1423746_._3_._peg_._1439 or 1423746_._3_._peg_._292

19. H2Ot5
   H2O [cytosol] → H2O [extracellular]

20. Na+/glutamate symport
   L-Glutamate [extracellular] + Na+ [extracellular] ⇌ L-Glutamate [cytosol] + Na+ [cytosol]
   Genes: 1423746_._3_._peg_._462

21. glycerol-3-phosphate transport in via proton symport
   H+ [extracellular] + Glycerol-3-phosphate [extracellular] ⇌ H+ [cytosol] + Glycerol-3-phosphate [cytosol]
   Genes: 1423746_._3_._peg_._1383 or 1423746_._3_._peg_._1625

22. nonpolar-amino-acid-transporting ATPase, EC 3.6.3.22
   H2O [cytosol] + ATP [cytosol] + L-Methionine [extracellular] → ADP [cytosol] + Phosphate [cytosol] + L-Methionine [cytosol] + H+ [cytosol]
   Genes: 1423746_._3_._peg_._1656 and 1423746_._3_._peg_._1657

23. cytochrome oxidase bo3 (ubiquinol-8: 2.5 protons)
   0.5 O2 [cytosol] + 2.5 H+ [cytosol] + Ubiquinol-8 [cytosol] → H2O [cytosol] + 2.5 H+ [extracellular] + Ubiquinone-8 [cytosol]
   Genes: 1423746_._3_._peg_._1641 and 1423746_._3_._peg_._1642

24. zinc transport via ABC system, EC 3.A.1.15.-, 7.2.2.s
   H2O [cytosol] + ATP [cytosol] + Zn2+ [extracellular] → ADP [cytosol] + Phosphate [cytosol] + Zn2+ [cytosol] + H+ [cytosol]
   Genes: 1423746_._3_._peg_._1539

25. D-serine transport via proton symport, EC 2.A.3.1.-
   H+ [extracellular] + D-Serine [extracellular] ⇌ H+ [cytosol] + D-Serine [cytosol]
   Genes: 1423746_._3_._peg_._1257 or 1423746_._3_._peg_._651

26. SERt2, EC 2.A.42.-.-
   L-Serine [extracellular] + H+ [extracellular] ⇌ L-Serine [cytosol] + H+ [cytosol]
   Genes: 1423746_._3_._peg_._1257 or 1423746_._3_._peg_._651

27. D-methionine transport via ABC system, EC 7.4.2.j
   H2O [cytosol] + ATP [cytosol] + D-Methionine [extracellular] → ADP [cytosol] + Phosphate [cytosol] + H+ [cytosol] + D-Methionine [cytosol]
   Genes: 1423746_._3_._peg_._1656 and 1423746_._3_._peg_._1657

28. Xanthine ion-coupled transport, EC 2.A.40.-.-
   H+ [extracellular] + XAN [extracellular] ⇌ H+ [cytosol] + XAN [cytosol]
   Genes: 1423746_._3_._peg_._222

29. riboflavin transport in via proton symport
   H+ [extracellular] + Riboflavin [extracellular] ⇌ H+ [cytosol] + Riboflavin [cytosol]
   Genes: 1423746_._3_._peg_._807

30. D-alanine transport via proton symport, EC 2.A.3.1.-
   H+ [extracellular] + D-Alanine [extracellular] ⇌ H+ [cytosol] + D-Alanine [cytosol]
   Genes: (1423746_._3_._peg_._1257 or 1423746_._3_._peg_._651) or (1423746_._3_._peg_._1257 or 1423746_._3_._peg_._651)

31. L-lysine reversible transport via proton symport
   L-Lysine [extracellular] + H+ [extracellular] ⇌ L-Lysine [cytosol] + H+ [cytosol]
   Genes: 1423746_._3_._peg_._350 or 1423746_._3_._peg_._50

32. ATP phosphohydrolase (ferric-ion-transporting), EC 3.6.3.30, 7.2.2.e
   H2O [cytosol] + ATP [cytosol] + fe3 [extracellular] → ADP [cytosol] + Phosphate [cytosol] + H+ [cytosol] + fe3 [cytosol]

33. Proton sodium antiport
   H+ [cytosol] + Na+ [extracellular] ⇌ H+ [extracellular] + Na+ [cytosol]
   Genes: 1423746_._3_._peg_._1516 or 1423746_._3_._peg_._422 or 1423746_._3_._peg_._422

34. manganese transport in via proton symport, EC 2.A.55.-.-
   Mn2+ [extracellular] + H+ [extracellular] → Mn2+ [cytosol] + H+ [cytosol]
   Genes: 1423746_._3_._peg_._505

35. cobalt transport in/out via permease (no H+)
   Co2+ [cytosol] ⇌ Co2+ [extracellular]
   Genes: 1423746_._3_._peg_._225

36. L-methionine S-oxide transport via ABC system
   H2O [cytosol] + ATP [cytosol] + L-Methionine S-oxide [extracellular] → ADP [cytosol] + Phosphate [cytosol] + H+ [cytosol] + L-Methionine S-oxide [cytosol]
   Genes: 1423746_._3_._peg_._1656 and 1423746_._3_._peg_._1657

37. chlorideion transport out via diffusion
   Cl- [cytosol] ⇌ Cl- [extracellular]
   Genes: 1423746_._3_._peg_._1380

38. Mercury (Hg+2) ABC transporter
   H2O [cytosol] + ATP [cytosol] + Hg2+ [cytosol] → ADP [cytosol] + Phosphate [cytosol] + H+ [cytosol] + Hg2+ [extracellular]
   Genes: 1423746_._3_._peg_._1026 or 1423746_._3_._peg_._1439 or 1423746_._3_._peg_._292

39. cytochrome oxidase bd (menaquinol-8: 2 protons)
   0.5 O2 [cytosol] + 2 H+ [cytosol] + Menaquinol 8 [cytosol] → H2O [cytosol] + 2 H+ [extracellular] + Menaquinone 8 [cytosol]
   Genes: 1423746_._3_._peg_._1642 or 1423746_._3_._peg_._1641

40. Hypoxanthine ion-coupled transport
   H+ [extracellular] + HYXN [extracellular] ⇌ H+ [cytosol] + HYXN [cytosol]
   Genes: 1423746_._3_._peg_._213 or 1423746_._3_._peg_._931

41. O2 transport via diffusion
   O2 [extracellular] ⇌ O2 [cytosol]

42. Uracil permease, EC 2.A.40.-.-
   H+ [extracellular] + Uracil [extracellular] ⇌ H+ [cytosol] + Uracil [cytosol]
   Genes: 1423746_._3_._peg_._1674

43. Potassium uptake, EC 1.A.1.-.-
   K+ [extracellular] ⇌ K+ [cytosol]
   Genes: 1423746_._3_._peg_._1600

44. thiamine transport via ABC system, EC 7.6.2.p
   H2O [cytosol] + ATP [cytosol] + Thiamin [extracellular] → ADP [cytosol] + Phosphate [cytosol] + H+ [cytosol] + Thiamin [cytosol]
   Genes: 1423746_._3_._peg_._419 and 1423746_._3_._peg_._420

45. CO2 transporter via diffusion
   CO2 [extracellular] ⇌ CO2 [cytosol]

46. Branched chain amino acid:H+ symporter (Leucine)
   H+ [extracellular] + L-Leucine [extracellular] → H+ [cytosol] + L-Leucine [cytosol]

47. CoA transporter
   CoA [extracellular] → CoA [cytosol]

48. L-valine transport in via proton symport
   H+ [extracellular] + L-Valine [extracellular] → H+ [cytosol] + L-Valine [cytosol]

49. spermidine transport via ABC system, EC 3.6.3.31
   H2O [cytosol] + ATP [cytosol] + Spermidine [extracellular] → ADP [cytosol] + Phosphate [cytosol] + H+ [cytosol] + Spermidine [cytosol]

50. a-ketoglutarate/malate translocator, extracellular
   2-Oxoglutarate [cytosol] + L-Malate [extracellular] → 2-Oxoglutarate [extracellular] + L-Malate [cytosol]

51. Branched chain amino acid:H+ symporter (Isoleucine)
   H+ [extracellular] + L-Isoleucine [extracellular] → H+ [cytosol] + L-Isoleucine [cytosol]

52. Octadecanoate transport via proton symport
   H+ [extracellular] + ocdca [extracellular] → H+ [cytosol] + ocdca [cytosol]

53. Heme transport via ABC system
   H2O [cytosol] + ATP [cytosol] + Heme [extracellular] → ADP [cytosol] + Phosphate [cytosol] + Heme [cytosol] + H+ [cytosol]

54. 4-Hydroxybenzoate transport via proton symport
   H+ [extracellular] + 4-Hydroxybenzoate [extracellular] → H+ [cytosol] + 4-Hydroxybenzoate [cytosol]

55. ATP phosphohydrolase (polar-amino-acid-importing), EC 3.6.3.21
   H2O [cytosol] + ATP [cytosol] + L-Cysteine [extracellular] → ADP [cytosol] + Phosphate [cytosol] + H+ [cytosol] + L-Cysteine [cytosol]

56. oxidized glutathione irreversible uniport
   Oxidized glutathione [extracellular] → Oxidized glutathione [cytosol]

57. NADP transporter
   NADP [extracellular] → NADP [cytosol]

58. L-tryptophan transport in via proton symport, EC 2.A.3.1.-
   L-Tryptophan [extracellular] + H+ [extracellular] → L-Tryptophan [cytosol] + H+ [cytosol]

59. NADH dehydrogenase (demethylmenaquinone-8 & 2.8 protons), EC 1.6.5.3
   NAD [cytosol] + 2.8 H+ [extracellular] + 2-Demethylmenaquinol 8 [cytosol] → NADH [cytosol] + 3.8 H+ [cytosol] + 2-Demethylmenaquinone 8 [cytosol]

60. HISt2
   H+ [extracellular] + L-Histidine [extracellular] → H+ [cytosol] + L-Histidine [cytosol]

61. folate transport via proton simport
   H+ [extracellular] + Folate [extracellular] → H+ [cytosol] + Folate [cytosol]

62. sulfate transport in via proton symport, EC 2.A.53.-.-
   Sulfate [extracellular] + H+ [extracellular] → Sulfate [cytosol] + H+ [cytosol]

63. PHEt6, EC 2.A.3.1.-
   L-Phenylalanine [extracellular] + H+ [extracellular] → L-Phenylalanine [cytosol] + H+ [cytosol]

64. Guanosine ion-coupled transport
   H+ [extracellular] + Guanosine [extracellular] → H+ [cytosol] + Guanosine [cytosol]

65. Transport of putrescine, extracellular
   H+ [extracellular] + Putrescine [extracellular] → H+ [cytosol] + Putrescine [cytosol]

66. Menaquinone transport
   Menaquinone 7 [extracellular] → Menaquinone 7 [cytosol]

67. Cobinamide transport via ABC system, EC 7.6.2.g
   H2O [cytosol] + ATP [cytosol] + Cobinamide [extracellular] → ADP [cytosol] + Phosphate [cytosol] + H+ [cytosol] + Cobinamide [cytosol]

68. calcium transport in/out via proton antiporter, EC 2.A.19.-.-
   Ca2+ [extracellular] + H+ [cytosol] → Ca2+ [cytosol] + H+ [extracellular]

69. TYRt6, EC 2.A.3.1.-
   H+ [extracellular] + L-Tyrosine [extracellular] → H+ [cytosol] + L-Tyrosine [cytosol]

70. Copper transport via ABC system
   H2O [cytosol] + ATP [cytosol] + Cu2+ [extracellular] → ADP [cytosol] + Phosphate [cytosol] + Cu2+ [cytosol] + H+ [cytosol]
   Genes: 1423746_._3_._peg_._1026 or 1423746_._3_._peg_._1439 or 1423746_._3_._peg_._292

71. Copper-transporting ATPase, EC 3.6.3.-, 3.6.3.4, 3.A.3.-.-
   H2O [cytosol] + ATP [cytosol] + Cu2+ [cytosol] → ADP [cytosol] + Phosphate [cytosol] + Cu2+ [extracellular] + H+ [cytosol]
   Genes: 1423746_._3_._peg_._1026 or 1423746_._3_._peg_._1439 or 1423746_._3_._peg_._292

72. arginine/ornithine antiporter
   L-Arginine [extracellular] + Ornithine [cytosol] ⇌ L-Arginine [cytosol] + Ornithine [extracellular]
   Genes: 1423746_._3_._peg_._1391 or 1423746_._3_._peg_._1685 or 1423746_._3_._peg_._217 or 1423746_._3_._peg_._220 or 1423746_._3_._peg_._305

73. ornithine transport via ABC system, EC 3.6.3.21
   H2O [cytosol] + ATP [cytosol] + Ornithine [extracellular] → ADP [cytosol] + Phosphate [cytosol] + Ornithine [cytosol] + H+ [cytosol]

74. Mg2+-importing ATPase, EC 3.6.3.2, 7.2.2.m
   H2O [cytosol] + ATP [cytosol] + Mg [extracellular] → ADP [cytosol] + Phosphate [cytosol] + H+ [cytosol] + Mg [cytosol]

75. magnesium transport in/out via permease (no H+), EC 1.A.35.-.-
   Mg [cytosol] ⇌ Mg [extracellular]
   Genes: 1423746_._3_._peg_._225

Genes: 1423746_._3_._peg_._1642, 1423746_._3_._peg_._1656, 1423746_._3_._peg_._1657, 1423746_._3_._peg_._1026, 1423746_._3_._peg_._1439, 1423746_._3_._peg_._292, 1423746_._3_._peg_._1257, 1423746_._3_._peg_._651, 1423746_._3_._peg_._1677, 1423746_._3_._peg_._195, 1423746_._3_._peg_._462, 1423746_._3_._peg_._1383, 1423746_._3_._peg_._1625, 1423746_._3_._peg_._1391, 1423746_._3_._peg_._1685, 1423746_._3_._peg_._217, 1423746_._3_._peg_._220, 1423746_._3_._peg_._305, 1423746_._3_._peg_._1641, 1423746_._3_._peg_._1539, 1423746_._3_._peg_._222, 1423746_._3_._peg_._807, 1423746_._3_._peg_._350, 1423746_._3_._peg_._50, 1423746_._3_._peg_._1516, 1423746_._3_._peg_._422, 1423746_._3_._peg_._505, 1423746_._3_._peg_._225, 1423746_._3_._peg_._1380, 1423746_._3_._peg_._213, 1423746_._3_._peg_._931, 1423746_._3_._peg_._1674, 1423746_._3_._peg_._1600, 1423746_._3_._peg_._419, 1423746_._3_._peg_._420

Subsystem: Transport